One subsystem of iMK1208 (Sco-GEM), a genome-scale metabolic model of Streptomyces coelicolor A3(2): 9 reactions and 18 genes.
The model file names no subsystems; reactions are grouped by the subsystem or pathway that their identifiers have in BiGG, VMH, KEGG or MetaCyc, so a group may be only a fragment of its pathway.

1. alkaline phosphatase (Dihydroneopterin), EC 3.1.3.1
   2-Amino-4-hydroxy-6-(erythro-1,2,3-trihydroxypropyl)dihydropteridine triphosphate + 3 H2O → Dihydroneopterin + 2 H+ + 3 Phosphate  (cytoplasm)
   Genes: SCO0828 or SCO1290 or SCO2068 or SCO2286

2. Glycolaldehyde dehydrogenase, EC 1.2.1.21
   Glycolaldehyde + H2O + NAD+ → Glycolate + 2 H+ + NADH  (cytoplasm)
   Genes: SCO3486

3. Aminomethyltransferase, EC 2.1.2.10
   5-Formyltetrahydrofolate + H+ → H2O + 5,10-Methenyltetrahydrofolate  (cytoplasm)
   Genes: SCO3183

4. methenyltetrahydrofolate cyclohydrolase, EC 1.5.1.15, 3.5.4.9
   H2O + 5,10-Methenyltetrahydrofolate ⇌ 10-Formyltetrahydrofolate + H+  (cytoplasm)
   Genes: SCO4824

5. formyltetrahydrofolate deformylase, EC 3.5.1.10
   10-Formyltetrahydrofolate + H2O → Formate + H+ + 5,6,7,8-Tetrahydrofolate  (cytoplasm)
   Genes: SCO4403

6. Glycine Cleavage System, EC 1.4.4.2, 1.8.1.4, 2.1.2.10
   Glycine + NAD+ + 5,6,7,8-Tetrahydrofolate → CO2 + 5,10-Methylenetetrahydrofolate + NADH + Ammonium  (cytoplasm)
   Genes: SCO5471 and SCO1378 and SCO5472 and (SCO0884 or SCO2180 or SCO4919)

7. methylenetetrahydrofolate dehydrogenase (NADP), EC 1.5.1.5
   5,10-Methylenetetrahydrofolate + NADP+ ⇌ 5,10-Methenyltetrahydrofolate + NADPH  (cytoplasm)
   Genes: SCO4824

8. Tetrahydrofolate aminomethyltransferase, EC 2.1.2.10
   H2O + 5,10-Methenyltetrahydrofolate → 5-Formyltetrahydrofolate + H+  (cytoplasm)
   Genes: SCO4837 or SCO5470 or SCO5364

9. 5,10-methylenetetrahydrofolate reductase (NADH), EC 1.5.1.20
   2 H+ + 5,10-Methylenetetrahydrofolate + NADH → 5-Methyltetrahydrofolate + NAD+  (cytoplasm)
   Genes: SCO2103

Subsystem: Folate Metabolism